Triacylglycerol Metabolism TG(12:0/14:0/26:0) (SMP0006942, PW007800)

Organism: Saccharomyces cerevisiae
Category: Metabolite Pathway / Metabolic

Description
A triglyceride (TG, triacylglycerol, TAG, or triacylglyceride) is an ester derived from glycerol and three fatty acids. The biosynthesis of triacylglycerol is localized to the endoplasmic reticulum membrane and starts with glycerol 3-phosphate reacting with acyl-CoA through a glycerol-3-phosphate O-acyltransferase resulting in the release of lysophosphatidic acid (LPA). This, in turn, reacts with an acyl-CoA through a lipase complex resulting in the release of CoA and phosphatidic acid. Phosphatidic acid reacts with water through a phosphatidic acid phosphohydrolase 1 resulting in the release of a phosphate and a diacylglycerol. This reaction can be reversed through a CTP-dependent diacylglycerol kinase. The diacylglycerol reacts in the endoplasmic reticulum with an acyl-CoA through a diacylglycerol O-acyltransferase resulting in the release of coenzyme A and a triacylglycerol. Triacylglycerol metabolism begins with a reaction with water through lipase resulting in the release of a fatty acid, hydrogen ion, and a diacylglycerol. Diacylglycerol then reacts with a lipase 3 resulting in the release of a fatty acid and a monoacylglycerol. Monoacylglycerol reacts with monoglyceride lipase resulting in the release of a fatty acid in glycerol.

Proteins
Lipase 3 (TGL3, P40308); Lipase 2 (TGL2, P54857); Lipase 5 (TGL5, Q12043); Lipase 4 (TGL4, P36165); Diacylglycerol O-acyltransferase 1 (DGA1, Q08650); Sterol esterase TGL1 (TGL1, P34163); Monoglyceride lipase (YJU3, P28321); Glycerol-3-phosphate O-acyltransferase 2 (GPT2, P36148); Glycerol-3-phosphate O-acyltransferase 1 (SCT1, P32784); acyl-CoA:lyso-phospholipid acyltransferase (ALE1, Q08548); Probable 1-acyl-sn-glycerol-3-phosphate acyltransferase (SLC1, P33333); Lysophosphatidic acid:oleoyl-CoA acyltransferase 1 (LOA1, Q06508); glycerol-3-phosphate O-acyltransferase / dihydroxyacetone phosphate acyltransferase (GPT2, P36148); CTP-dependent diacylglycerol kinase 1 (DGK1, Q12382); Phosphatidic acid phosphohydrolase 1 (PAH1, P32567)

Metabolites
CDP; Coenzyme A; Cytidine triphosphate; DG(12:0/26:0/0:0); Fatty Acid; Glycerol; Glycerol 3-phosphate; Hydrogen Ion; LPA(12:0/0:0); MG(14:0/0:0/0:0); PA(12:0/14:0); Palmitic acid; Phosphate; TG(12:0/14:0/26:0); Water; long-chain fatty acyl-CoA

Reactions
1. long-chain fatty acyl-CoA + Glycerol 3-phosphate => Coenzyme A + LPA(12:0/0:0); enzyme: glycerol-3-phosphate O-acyltransferase / dihydroxyacetone phosphate acyltransferase (GPT2); EC 2.3.1.15,2.3.1.42
2. long-chain fatty acyl-CoA + LPA(12:0/0:0) => Coenzyme A + PA(12:0/14:0); enzyme: oleoyl-CoA: lysophosphatidate acyltransferase (LOA1, ALE1, TGL4, SLC1, TGL5); EC 2.3.1.23,2.3.1.51
3. Water + PA(12:0/14:0) => DG(12:0/26:0/0:0) + Phosphate; enzyme: Phosphatidic acid phosphohydrolase 1 (PAH1); EC 3.1.3.4
4. Water + DG(12:0/26:0/0:0) => Palmitic acid + Hydrogen Ion + MG(14:0/0:0/0:0); enzyme: Lipase 3 (TGL3); EC 3.1.1.3
5. MG(14:0/0:0/0:0) + DG(12:0/26:0/0:0) => TG(12:0/14:0/26:0)
6. Water + TG(12:0/14:0/26:0) => Hydrogen Ion + DG(12:0/26:0/0:0) + Fatty Acid; enzyme: triacylglycerol lipase complex (TGL3, TGL4, TGL5, TGL1, TGL2); EC 3.1.1.13
7. Cytidine triphosphate + DG(12:0/26:0/0:0) => CDP + Hydrogen Ion + PA(12:0/14:0); enzyme: CTP-dependent diacylglycerol kinase 1 (DGK1); EC 2.7.1.174
8. long-chain fatty acyl-CoA + DG(12:0/26:0/0:0) => Coenzyme A + TG(12:0/14:0/26:0); enzyme: Diacylglycerol O-acyltransferase 1 (DGA1); EC 2.3.1.20,2.3.1.22
9. Water + MG(14:0/0:0/0:0) => Glycerol + Palmitic acid + Hydrogen Ion; enzyme: Monoglyceride lipase (YJU3); EC 3.1.1.23
10. long-chain fatty acyl-CoA + Glycerol 3-phosphate => Coenzyme A + LPA(12:0/0:0); enzyme: Glycerol-3-phosphate O-acyltransferase (GPT2, SCT1); EC 2.3.1.15,2.3.1.42

References
PMID 10515935, PMID 16916618, PMID 16267052, PMID 22345606, PMID 11544256, PMID 8196765, PMID 24374639, PMID 7608137, PMID 1332308, PMID 9169874, PMID 8972579, PMID 8203164, PMID 8408076, PMID 9169867